Inorganic Ion Transport and Metabolism in Pseudomonas otitidis DSM 17224
Subsystem of EMBL GEMs Pseudomonas otitidis DSM 17224, a genome-scale metabolic model of Pseudomonas otitidis DSM 17224. It holds 44 reactions and 49 genes.
The model file names no subsystems; reactions are grouped by the subsystem or pathway that their identifiers have in BiGG, VMH, KEGG or MetaCyc, so a group may be only a fragment of its pathway.

1. Arsenate reductase (ASR), EC 1.20.4.1
   Arsenate + 2 Reduced glutathione => Arsenite + Oxidized glutathione + H2O  (cytosol)
   Genes: WP_069562213.1

2. Calcium / sodium antiporter (1:1) (CAt6pp)
   Calcium [cytosol] + Sodium [periplasm] <=> Sodium [cytosol] + Calcium [periplasm]

3. Chloride transport out via proton antiport (2:1) (periplasm) (CLt3_2pp)
   H+ [cytosol] + 2 Chloride [periplasm] => 2 Chloride [cytosol] + H+ [periplasm]

4. Cuprous Oxidase (Cu+1) (CU1Opp), EC 1.16.3
   4 Cu+ + 4 H+ + O2 => 4 Cu2+ + 2 H2O  (periplasm)
   Genes: WP_074969506.1 or PotMrB4_RS22670 [WP_074970901_1]

5. Copper transport in via permease (no H+) (CU2tpp)
   Cu2+ [periplasm] => Cu2+ [cytosol]
   Genes: WP_074971667.1

6. FMNH2-dependent monooxygenase (FDMO), EC 1.14.14.5
   Reduced FMN + Isethionic acid + O2 => FMN + Glycolaldehyde + H+ + H2O + Sulfite  (cytosol)
   Genes: WP_074968356.1 or WP_074972323.1

7. FMNH2-dependent monooxygenase (methanesulfonate) (FDMO2), EC 1.14.14.5
   Reduced FMN + Methanesulfonate + O2 => Formaldehyde + FMN + H+ + H2O + Sulfite  (cytosol)
   Genes: WP_074968356.1 or WP_074972323.1

8. FMNH2-dependent monooxygenase (ethanesulfonate) (FDMO3)
   Ethanesulfonate + Reduced FMN + O2 => Acetaldehyde + FMN + H+ + H2O + Sulfite  (cytosol)
   Genes: WP_074968356.1 or WP_074972323.1

9. FMNH2-dependent monooxygenase (butanesulfonate) (FDMO4), EC 1.14.14.5
   Butanesulfonate + Reduced FMN + O2 => Butanal + FMN + H+ + H2O + Sulfite  (cytosol)
   Genes: WP_074968356.1 or WP_074972323.1

10. FMNH2-dependent monooxygenase (sulfoacetate) (FDMO6)
   Reduced FMN + O2 + Sulfoacetate => FMN + Glyoxylate + H+ + H2O + Sulfite  (cytosol)
   Genes: WP_074968356.1 or WP_074972323.1

11. Enterochelin transport (secretion periplasm) (FEENTERtex)
   Enterochelin [periplasm] + H+ [periplasm] => H+ [cytosol] + Enterochelin [extracellular space]
   Genes: PotMrB4_RS25605 [WP_074970584_1]

12. Magnesium (Mg+2) ABC transporter (ubtake, periplasm) (MG2uabcpp), EC 3.6.3.2
   ATP [cytosol] + H2O [cytosol] + Magnesium [periplasm] => ADP [cytosol] + H+ [cytosol] + Magnesium [cytosol] + Phosphate [cytosol]
   Genes: PotMrB4_RS14700 [WP_044402634_1] or mgtE [WP_044411585_1] or WP_074971741.1

13. Molybdate transport via ABC system (periplasm) (MOBDabcpp), EC 3.6.3.29
   ATP [cytosol] + H2O [cytosol] + Molybdate [periplasm] => ADP [cytosol] + H+ [cytosol] + Molybdate [cytosol] + Phosphate [cytosol]
   Genes: (WP_044404264.1 and PotMrB4_RS19675 [WP_044408879_1] and WP_074971433.1) or (WP_069563663.1 and WP_074970247.1 and WP_074970249.1)

14. Sodium transport out via proton antiport (cytoplasm to periplasm) (NAt3pp)
   Sodium [cytosol] + H+ [periplasm] => H+ [cytosol] + Sodium [periplasm]
   Genes: WP_044406899.1 or WP_074970436.1 or WP_074970930.1

15. Ammonia reversible transport (periplasm) (NH4tpp)
   Ammonium [periplasm] <=> Ammonium [cytosol]
   Genes: PotMrB4_RS00950 [WP_044400778_1] (can also be spontaneous)

16. Nitrite transport in via proton symport, reversible (periplasm) (NO2t2rpp)
   H+ [periplasm] + Nitrite [periplasm] <=> H+ [cytosol] + Nitrite [cytosol]
   Genes: WP_074972172.1

17. O2 transport via diffusion (periplasm) (O2tpp)
   O2 [periplasm] <=> O2 [cytosol]
   Genes: none (spontaneous)

18. Phosphate reversible transport via symport (periplasm) (PIt2rpp)
   H+ [periplasm] + Phosphate [periplasm] <=> H+ [cytosol] + Phosphate [cytosol]
   Genes: PotMrB4_RS06800 [WP_044413111_1]

19. Phosphate transport via ABC system (uptake, periplasm) (PIuabcpp), EC 3.6.3.27
   ATP [cytosol] + H2O [cytosol] + Phosphate [periplasm] => ADP [cytosol] + H+ [cytosol] + 2 Phosphate [cytosol]
   Genes: WP_074969715.1 and WP_074969718.1 and WP_074969720.1 and WP_074969722.1

20. Salmochelin S4 Fe III transport via ABC system periplasm (SALCHS4FEabcpp)
   ATP [cytosol] + H2O [cytosol] + Salmochelin-S4-Fe-III [periplasm] => ADP [cytosol] + H+ [cytosol] + Phosphate [cytosol] + Salmochelin-S4-Fe-III [cytosol]

21. Salmochelin S4 Fe III reduction Fe III unloading (SALCHS4FER3)
   Reduced riboflavin + 2 Salmochelin-S4-Fe-III => 2 Fe2+ + 2 H+ + Riboflavin + 2 Salmochelin-S4  (cytosol)

22. Iron (Fe+2) transport out via proton antiport (periplasm) (FE2t3pp)
   Fe2+ [cytosol] + H+ [periplasm] => H+ [cytosol] + Fe2+ [periplasm]
   Genes: WP_074973125.1

23. Iron (II) transport via ABC system (periplasm) (FE2abcpp)
   ATP [cytosol] + H2O [cytosol] + Fe2+ [periplasm] => ADP [cytosol] + Fe2+ [cytosol] + H+ [cytosol] + Phosphate [cytosol]
   Genes: PotMrB4_RS24880 [WP_044412919_1] or WP_074970530.1

24. Iron (+2) transport in via permease (no H+) (FE2tpp)
   Fe2+ [periplasm] => Fe2+ [cytosol]
   Genes: WP_074971667.1

25. Ferroxidase (FEROpp), EC 1.16.3.1
   4 Fe2+ + 4 H+ + O2 => 4 Fe3+ + 2 H2O  (periplasm)
   Genes: WP_074969506.1 or PotMrB4_RS22670 [WP_074970901_1]

26. Iron (III) transport via ABC system (periplasm to cytoplasm) (FE3abcpp), EC 3.6.3.30
   ATP [cytosol] + H2O [cytosol] + Fe3+ [periplasm] => ADP [cytosol] + Fe3+ [cytosol] + H+ [cytosol] + Phosphate [cytosol]
   Genes: WP_074967065.1 and WP_074967526.1 and WP_074971433.1

27. Salmochelin S4 transport secretion periplasm (SALCHS4tex)
   H+ [periplasm] + Salmochelin-S4 [periplasm] => H+ [cytosol] + Salmochelin-S4 [extracellular space]

28. Sulfate transport in via proton symport (periplasm to cytoplasm) (SO4t2pp)
   H+ [periplasm] + Sulfate [periplasm] => H+ [cytosol] + Sulfate [cytosol]
   Genes: WP_074973475.1

29. Sulfate transport via ABC system (periplasm) (SULabcpp), EC 3.6.3.25
   ATP [cytosol] + H2O [cytosol] + Sulfate [periplasm] => ADP [cytosol] + H+ [cytosol] + Phosphate [cytosol] + Sulfate [cytosol]
   Genes: (WP_044404264.1 and PotMrB4_RS19675 [WP_044408879_1] and WP_074971433.1) or (WP_069563663.1 and WP_074970247.1 and WP_074970249.1) or (PotMrB4_RS27295 [WP_044401994_1] and WP_074972411.1 and WP_074972413.1 and WP_074972415.1)

30. Thiosulfate transport via ABC system (periplasm) (TSULabcpp), EC 3.6.3.25
   ATP [cytosol] + H2O [cytosol] + Thiosulfate [periplasm] => ADP [cytosol] + H+ [cytosol] + Phosphate [cytosol] + Thiosulfate [cytosol]
   Genes: (WP_044404264.1 and PotMrB4_RS19675 [WP_044408879_1] and WP_074971433.1) or (PotMrB4_RS27295 [WP_044401994_1] and WP_074972411.1 and WP_074972413.1 and WP_074972415.1)

31. Cadmium (Cd+2) transport out via proton antiport (periplasm) (CD2t3pp)
   Cadmium [cytosol] + H+ [periplasm] => H+ [cytosol] + Cadmium [periplasm]
   Genes: WP_074973125.1 or WP_074974263.1

32. Cadmium (+2) transport in via permease (no H+) (CD2tpp)
   Cadmium [periplasm] => Cadmium [cytosol]
   Genes: WP_074971667.1

33. Cobalt (Co+2) transport out via proton antiport (periplasm) (COBALT2t3pp)
   Co2+ [cytosol] + H+ [periplasm] => H+ [cytosol] + Co2+ [periplasm]
   Genes: WP_074973125.1 or WP_074974263.1

34. Cobalt transport in via permease (no H+) (COBALT2tpp)
   Co2+ [periplasm] => Co2+ [cytosol]
   Genes: WP_044402622.1 or WP_074971667.1

35. Potassium ABC transporter (periplasm) (Kabcpp), EC 3.6.3.12
   ATP [cytosol] + H2O [cytosol] + Potassium [periplasm] => ADP [cytosol] + H+ [cytosol] + Potassium [cytosol] + Phosphate [cytosol]
   Genes: WP_074968711.1 and WP_074968713.1 and WP_074968716.1

36. Potassium transport out via proton antiport (periplasm) (Kt3pp)
   Potassium [cytosol] + H+ [periplasm] => H+ [cytosol] + Potassium [periplasm]
   Genes: PotMrB4_RS27805 [WP_074969735_1] or WP_074970436.1 or WP_074971443.1

37. Potassium transport in via proton symport (periplasm) (Kt2pp)
   H+ [periplasm] + Potassium [periplasm] => H+ [cytosol] + Potassium [cytosol]
   Genes: trkA [WP_044410095_1] or WP_074971916.1 or (trkA [WP_044410095_1] and WP_083422366.1)

38. Manganese (Mn+2) transport out via proton antiport (periplasm) (MN2t3pp)
   Mn2+ [cytosol] + H+ [periplasm] => H+ [cytosol] + Mn2+ [periplasm]
   Genes: WP_074973125.1 or WP_074974263.1

39. Manganese transport in via permease (no H+) (MN2tpp)
   Mn2+ [periplasm] => Mn2+ [cytosol]
   Genes: WP_074971667.1

40. Nickle (Ni+2) transport out via proton antiport (periplasm) (NI2t3pp)
   Nickel [cytosol] + H+ [periplasm] => H+ [cytosol] + Nickel [periplasm]
   Genes: WP_074973125.1 or WP_074974263.1

41. Nickel transport via ABC system (uptake, periplasm) (NI2uabcpp), EC 3.6.3.24
   ATP [cytosol] + H2O [cytosol] + Nickel [periplasm] => ADP [cytosol] + H+ [cytosol] + Nickel [cytosol] + Phosphate [cytosol]
   Genes: WP_074971741.1

42. Zinc (Zn+2) transport out via proton antiport (periplasm) (ZN2t3pp)
   Zinc [cytosol] + H+ [periplasm] => H+ [cytosol] + Zinc [periplasm]
   Genes: WP_074973125.1 or WP_074974263.1

43. Zinc transport in via permease (no H+) (ZN2tpp)
   Zinc [periplasm] => Zinc [cytosol]
   Genes: WP_074971667.1

44. Zinc (Zn+2) transport via ABC system (periplasm) (ZNabcpp), EC 3.6.3.5
   ATP [cytosol] + H2O [cytosol] + Zinc [periplasm] => ADP [cytosol] + H+ [cytosol] + Phosphate [cytosol] + Zinc [cytosol]
   Genes: WP_074969947.1 and WP_074970010.1 and WP_083422369.1

Genes: WP_069562213.1, WP_074973125.1, WP_074974263.1, WP_074971667.1, WP_044402622.1, WP_074969506.1, PotMrB4_RS22670, WP_074968356.1, WP_074972323.1, PotMrB4_RS24880, WP_074970530.1, WP_074967065.1, WP_074967526.1, WP_074971433.1, PotMrB4_RS25605, WP_074968711.1, WP_074968713.1, WP_074968716.1, trkA, WP_074971916.1, WP_083422366.1, PotMrB4_RS27805, WP_074970436.1, WP_074971443.1, PotMrB4_RS14700, mgtE, WP_074971741.1, WP_044404264.1, PotMrB4_RS19675, WP_069563663.1, WP_074970247.1, WP_074970249.1, WP_044406899.1, WP_074970930.1, PotMrB4_RS00950, WP_074972172.1, PotMrB4_RS06800, WP_074969715.1, WP_074969718.1, WP_074969720.1, WP_074969722.1, WP_074973475.1, PotMrB4_RS27295, WP_074972411.1, WP_074972413.1, WP_074972415.1, WP_074969947.1, WP_074970010.1, WP_083422369.1